# Biosynthesis of nucleotide sugars - Thermococcus sp. 4557
KEGG pathway the01250
Organism: Thermococcus sp. 4557 (Prokaryotes > Archaea > Methanobacteriota > Thermococcus)
Genes are placed on KEGG's reference pathway by orthology. The organism may not use every step.
Class: Pathway map

## UDP-GlcNAc biosynthesis, prokaryotes, Fru-6P => UDP-GlcNAc (module M00909, complete in this genome)
Step 1: D-Fructose 6-phosphate => D-Glucosamine 6-phosphate. L-Glutamine + D-Fructose 6-phosphate <=> L-Glutamate + D-Glucosamine 6-phosphate (R00768, EC 2.6.1.16). Catalysed by glutamine---fructose-6-phosphate transaminase (isomerizing): GQS_01015.
Step 2: D-Glucosamine 6-phosphate => alpha-D-Glucosamine 1-phosphate. alpha-D-Glucosamine 1-phosphate <=> D-Glucosamine 6-phosphate (R02060, EC 5.4.2.10). Catalysed by phosphoglucosamine mutase: glmM (GQS_08340).
Step 3: alpha-D-Glucosamine 1-phosphate => N-Acetyl-alpha-D-glucosamine 1-phosphate. Acetyl-CoA + alpha-D-Glucosamine 1-phosphate <=> CoA + N-Acetyl-alpha-D-glucosamine 1-phosphate (R05332, EC 2.3.1.157). Catalysed by UDP-N-acetylglucosamine diphosphorylase / glucose-1-phosphate thymidylyltransferase / UDP-N-acetylgalactosamine diphosphorylase / glucosamine-1-phosphate N-acetyltransferase / galactosamine-1-phosphate N-acetyltransferase: GQS_03435.
Step 4: N-Acetyl-alpha-D-glucosamine 1-phosphate => UDP-N-acetyl-alpha-D-glucosamine. UTP + N-Acetyl-alpha-D-glucosamine 1-phosphate <=> Diphosphate + UDP-N-acetyl-alpha-D-glucosamine (R00416, EC 2.7.7.23). Catalysed by UDP-N-acetylglucosamine diphosphorylase / glucose-1-phosphate thymidylyltransferase / UDP-N-acetylgalactosamine diphosphorylase / glucosamine-1-phosphate N-acetyltransferase / galactosamine-1-phosphate N-acetyltransferase: GQS_03435.

## GDP-Man biosynthesis, Fru-6P => GDP-Man (module M01000, complete in this genome)
Step 1: D-Fructose 6-phosphate <=> D-Mannose 6-phosphate. D-Mannose 6-phosphate <=> D-Fructose 6-phosphate (R00772, EC 5.3.1.8). Catalysed by mannose-1-phosphate guanylyltransferase / mannose-6-phosphate isomerase: GQS_04075.
Step 2: D-Mannose 6-phosphate <=> D-Mannose 1-phosphate (R01818, EC 5.4.2.8). Catalysed by phosphomannomutase / phosphoglucomutase: GQS_04065.
Step 3: D-Mannose 1-phosphate => GDP-mannose. GTP + D-Mannose 1-phosphate <=> Diphosphate + GDP-mannose (R00885, EC 2.7.7.13). Catalysed by mannose-1-phosphate guanylyltransferase: GQS_01680, GQS_03815; mannose-1-phosphate guanylyltransferase / mannose-6-phosphate isomerase: GQS_04075.

## UDP-Gal biosynthesis, Gal => UDP-Gal (module M00554, complete in this genome)
Step 1: alpha-D-Galactose => alpha-D-Galactose 1-phosphate. ATP + alpha-D-Galactose <=> ADP + alpha-D-Galactose 1-phosphate (R01092, EC 2.7.1.6). Catalysed by galactokinase: GQS_08860.
Step 2: alpha-D-Galactose 1-phosphate => UDP-alpha-D-galactose. UDP-glucose + alpha-D-Galactose 1-phosphate <=> D-Glucose 1-phosphate + UDP-alpha-D-galactose (R00955, EC 2.7.7.12). Catalysed by UDPglucose--hexose-1-phosphate uridylyltransferase: GQS_03110.

## UDP-ManNAcA biosynthesis, UDP-GlcNAc => UDP-ManNAcA (module M01014, complete in this genome)
Step 1: UDP-N-acetyl-alpha-D-glucosamine <=> UDP-N-acetyl-D-mannosamine (R00420, EC 5.1.3.14). Catalysed by UDP-N-acetylglucosamine 2-epimerase (non-hydrolysing): GQS_02685.
Step 2: UDP-N-acetyl-D-mannosamine => UDP-N-acetyl-D-mannosaminouronate. UDP-N-acetyl-D-mannosamine + 2 NAD+ + H2O <=> UDP-N-acetyl-D-mannosaminouronate + 2 NADH + 2 H+ (R03317, EC 1.1.1.336). Catalysed by UDP-N-acetyl-D-mannosaminuronic acid dehydrogenase: GQS_02680, GQS_05950.

## UDP-GalNAc biosynthesis, Fru-6P => UDP-GalNAc (module M01002, partly present)
Step 1: D-Fructose 6-phosphate => D-Glucosamine 6-phosphate. Reaction R00768 (GQS_01015), as in step 1 of module M00909.
Step 2: D-Glucosamine 6-phosphate <=> D-Galactosamine 6-phosphate. Reaction R12220. No gene is listed for this step.
Step 3: D-Galactosamine 6-phosphate => alpha-D-Galactosamine 1-phosphate. Reaction R12221. No gene is listed for this step.
Step 4: alpha-D-Galactosamine 1-phosphate => N-Acetyl-alpha-D-galactosamine 1-phosphate. Acetyl-CoA + alpha-D-Galactosamine 1-phosphate <=> CoA + N-Acetyl-alpha-D-galactosamine 1-phosphate (R12242, EC 2.3.1.276). Catalysed by UDP-N-acetylglucosamine diphosphorylase / glucose-1-phosphate thymidylyltransferase / UDP-N-acetylgalactosamine diphosphorylase / glucosamine-1-phosphate N-acetyltransferase / galactosamine-1-phosphate N-acetyltransferase: GQS_03435.
Step 5: N-Acetyl-alpha-D-galactosamine 1-phosphate => UDP-N-acetyl-D-galactosamine. UTP + N-Acetyl-alpha-D-galactosamine 1-phosphate <=> Diphosphate + UDP-N-acetyl-D-galactosamine (R10183, EC 2.7.7.83). Catalysed by UDP-N-acetylglucosamine diphosphorylase / glucose-1-phosphate thymidylyltransferase / UDP-N-acetylgalactosamine diphosphorylase / glucosamine-1-phosphate N-acetyltransferase / galactosamine-1-phosphate N-acetyltransferase: GQS_03435.

## Further reactions
* D-Glucose 1-phosphate => dTDP-glucose. dTTP + D-Glucose 1-phosphate <=> Diphosphate + dTDP-glucose (R02328, EC 2.7.7.24). Catalysed by glucose-1-phosphate thymidylyltransferase: GQS_06000; UDP-N-acetylglucosamine diphosphorylase / glucose-1-phosphate thymidylyltransferase / UDP-N-acetylgalactosamine diphosphorylase / glucosamine-1-phosphate N-acetyltransferase / galactosamine-1-phosphate N-acetyltransferase: GQS_03435.
* alpha-D-Glucose 6-phosphate => D-Glucose 1-phosphate. D-Glucose 1-phosphate <=> alpha-D-Glucose 6-phosphate (R00959, EC 5.4.2.2). Catalysed by phosphomannomutase / phosphoglucomutase: GQS_04065.
* UDP-glucose <=> UDP-alpha-D-galactose (R00291, EC 5.1.3.2). Catalysed by UDP-glucose 4-epimerase: GQS_06005.
* D-Fructose => D-Fructose 6-phosphate. ATP + D-Fructose <=> ADP + D-Fructose 6-phosphate (R00760, EC 2.7.1.4). Catalysed by fructokinase: GQS_09535.

## Modules complete in this genome
* UDP-Gal biosynthesis, Gal => UDP-Gal (M00554)
* UDP-GlcNAc biosynthesis, prokaryotes, Fru-6P => UDP-GlcNAc (M00909)
* UDP-ManNAcA biosynthesis, UDP-GlcNAc => UDP-ManNAcA (M01014)
* GDP-Man biosynthesis, Fru-6P => GDP-Man (M01000)
